Cell wall biosynthesis in Streptococcus oralis SK1074
Subsystem of AGORA2 Streptococcus oralis SK1074, a genome-scale metabolic model of Streptococcus oralis SK1074, version 2.01. It holds 54 reactions and 37 genes.

1. R07384
   CMP + 2 H+ + Plasmenylethanolamine ⇌ 1-Alkenyl-2-acylglycerol + CDP-ethanolamine(1-)  (cytosol)
   Genes: WP_000625781.1 or HMPREF1047_RS10730
   MetaNetX MNXR17268

2. CDP-glycerol polyglycerophosphate glycerophosphotransferase
   N-Acetyl-beta-D-mannosaminyl-1,4-N-acetyl-D- glucosaminyldiphosphoundecaprenol + 45 CDPglycerol ⇌ 45 CMP + 45 H+ + Prenol-45n teichoic acid  (cytosol)
   MetaNetX MNXR28650

3. D-alanine-polyphosphoribitol ligase
   45 D-alanine + 45 ATP + Prenol-45n teichoic acid → 45 AMP + 45 H2O + 45 Diphosphate + Prenol-45n teichoic acid-alanine substituted  (cytosol)
   Genes: (HMPREF1047_RS08890 or HMPREF1047_RS08605) and (HMPREF1047_RS08895 or WP_000351968.1) and HMPREF1047_RS08905 and (HMPREF1047_RS08610 or HMPREF1047_RS08900)
   MetaNetX MNXR28649

4. Teichoic acid D-alanine substituted export
   Peptidoglycan polymer (n-1 subunits) + Prenol-45n teichoic acid-alanine substituted ⇌ glycerol teichoic acid (n=45), linked, D-ala substituted + Undecaprenyl phosphate  (cytosol)
   MetaNetX MNXR28654

5. UDP-N-acetylglucosamine:undecaprenylphosphate N-acetylglucosamine -1-phosphate transferase, EC 2.7.8.33
   UDP-N-acetyl-alpha-D-glucosamine(2-) + Undecaprenyl phosphate → UMP + Undecaprenyl diphospho N-acetyl-glucosamine  (cytosol)
   MetaNetX MNXR81467

6. Minor teichoic acid synthesis (n=30)
   H2O + 30 UDP-N-acetyl-D-galactosamine(2-) + 30 UDPglucose ⇌ minor teichoic acid (acetylgalactosamine glucose phosphate, n=30) + 30 UDP + 30 UMP  (cytosol)
   MetaNetX MNXR84311

7. phospho-N-acetylmuramoyl-pentapeptide-transferase (gamma-glutamate), EC 2.7.8.13
   UDP-N-acetylmuramoyl-L-alanyl-gamma-D-glutamyl-L-lysyl-D-alanyl-D-alanine + Undecaprenyl phosphate → Undecaprenyl-diphospho-N-acetylmuramoyl-L-alanyl-gamma-D-glutamyl-L-lysyl-D-alanyl-D-alanine + UMP  (cytosol)
   Genes: HMPREF1047_RS10730 or WP_000625781.1
   MetaNetX MNXR55822

8. UDP-N-acetylglucosamine-N-acetylmuramyl-(pentapeptide)pyrophosphoryl-undecaprenol N-acetylglucosamine transferase, EC 2.4.1.227
   Undecaprenyl-diphospho-N-acetylmuramoyl-L-alanyl-gamma-D-glutamyl-L-lysyl-D-alanyl-D-alanine + UDP-N-acetyl-alpha-D-glucosamine(2-) → H+ + Undecaprenyl-diphospho-N-acetylmuramoyl-(N-acetylglucosamine)-L-alanyl-gamma-D-glutamyl-L-lysyl-D-alanyl-D-alanine + UDP  (cytosol)
   Genes: WP_000724801.1 or HMPREF1047_RS05435
   MetaNetX MNXR55984

9. glutamine synthetase (uaaGgla), EC 6.3.1.2
   ATP + Ammonium + Undecaprenyl-diphospho-N-acetylmuramoyl-(N-acetylglucosamine)-L-alanyl-gamma-D-glutamyl-L-lysyl-D-alanyl-D-alanine → ADP + H+ + phosphate + Undecaprenyl-diphospho-N-acetylmuramoyl-(N-acetylglucosamine)-L-alanyl-D-isoglutaminyl-L-lysyl-D-alanyl-D-alanine  (cytosol)
   Genes: HMPREF1047_RS10885
   MetaNetX MNXR83020

10. phospho-N-acetylmuramoyl-pentapeptide-transferase (meso-2,6-diaminopimelate), EC 2.7.8.13
   Undecaprenyl phosphate + UDP-N-acetylmuramoyl-L-alanyl-D-glutamyl-meso-2,6-diaminopimeloyl-D-alanyl-D-alanine → Undecaprenyl-diphospho-N-acetylmuramoyl-L-alanyl-D-glutamyl-meso-2,6-diaminopimeloyl-D-alanyl-D-alanine + UMP  (cytosol)
   Genes: WP_000625781.1 or HMPREF1047_RS10730
   MetaNetX MNXR4101

11. UDP-N-acetylglucosamine-N-acetylmuramyl-(pentapeptide)pyrophosphoryl-undecaprenol N-acetylglucosamine transferase, EC 2.4.1.227
   UDP-N-acetyl-alpha-D-glucosamine(2-) + Undecaprenyl-diphospho-N-acetylmuramoyl-L-alanyl-D-glutamyl-meso-2,6-diaminopimeloyl-D-alanyl-D-alanine → H+ + Undecaprenyl-diphospho-N-acetylmuramoyl-(N-acetylglucosamine)-L-ala-D-glu-meso-2,6-diaminopimeloyl-D-ala-D-ala + UDP  (cytosol)
   Genes: HMPREF1047_RS05435 or WP_000724801.1
   MetaNetX MNXR55985

12. glutamine synthetase (uaagmda), EC 6.3.1.2
   ATP + Ammonium + Undecaprenyl-diphospho-N-acetylmuramoyl-(N-acetylglucosamine)-L-ala-D-glu-meso-2,6-diaminopimeloyl-D-ala-D-ala → ADP + H+ + phosphate + Undecaprenyl-diphospho-N-acetylmuramoyl-(N-acetylglucosamine)-L-alanyl-D-glutaminyl-meso-2,6-diaminopimeloyl-D-alanyl-D-alanine  (cytosol)
   Genes: HMPREF1047_RS10885
   MetaNetX MNXR83021

13. Peptidoglycan subunit synthesis
   Peptidoglycan polymer (n-1 subunits) + H+ + Undecaprenyl-diphospho-N-acetylmuramoyl-(N-acetylglucosamine)-L-ala-D-glu-meso-2,6-diaminopimeloyl-D-ala-D-ala → Peptidoglycan polymer (n subunits) + CO2 + Undecaprenyl diphosphate  (cytosol)
   Genes: HMPREF1047_RS04470 or HMPREF1047_RS09785 or HMPREF1047_RS10425
   MetaNetX MNXR67415

14. undecaprenyl-diphosphatase, EC 3.6.1.27
   H2O + Undecaprenyl diphosphate → H+ + phosphate + Undecaprenyl phosphate  (cytosol)
   Genes: WP_000280786.1 or HMPREF1047_RS04295
   MetaNetX MNXR55989

15. Teichoic acid glucose substituted export
   Peptidoglycan polymer (n-1 subunits) + Prenol-45n teichoic acid-glucose substituted ⇌ glycerol teichoic acid (n=45), linked, glucose substituted + Undecaprenyl phosphate  (cytosol)
   MetaNetX MNXR28653

16. Teichoic acid unsubstituted export
   Peptidoglycan polymer (n-1 subunits) + Prenol-45n teichoic acid ⇌ glycerol teichoic acid (n=45), linked, unsubstituted + Undecaprenyl phosphate  (cytosol)
   MetaNetX MNXR28652

17. Polyglycerol-phosphate alpha-glucosyltransferase
   Prenol-45n teichoic acid + 45 UDPglucose ⇌ 45 H+ + Prenol-45n teichoic acid-glucose substituted + 45 UDP  (cytosol)
   MetaNetX MNXR80491

18. Ethanolamine ammonia-lyase, EC 4.3.1.7
   Ethanolamine → Acetaldehyde + Ammonium  (cytosol)
   Genes: HMPREF1047_RS10180 or WP_000610728.1
   Rhea 15316; KEGG R00749; MetaNetX MNXR97968

19. glucosamine-1-phosphate N-acetyltransferase, EC 2.3.1.157
   Acetyl-CoA + D-Glucosamine 1-phosphate → N-Acetyl-D-glucosamine 1-phosphate + CoA + H+  (cytosol)
   Genes: 1095738.3.903_5_4.peg
   MetaNetX MNXR2417

20. glutamine synthetase (uaaAgld), EC 6.3.1.2
   ATP + Ammonium + Undecaprenyl-diphospho-N-acetylmuramoyl-(N-acetylglucosamine)-L-alanyl-D-glutamyl-L-lysyl-D-alanyl-D-alanine → ADP + H+ + phosphate + Undecaprenyl-diphospho-N-acetylmuramoyl-(N-acetylglucosamine)-L-alanyl-D-glutaminyl-L-lysyl-D-alanyl-D-alanine  (cytosol)
   Genes: HMPREF1047_RS10885
   MetaNetX MNXR83019

21. Hexadecanoyl(palmitoyl)-glycerol-3-phosphate O-acyltransferase
   Glycerol 3-phosphate + fa6coa,Iso-C16:0 CoA Isohexadecanoyl-CoA ⇌ 1-hexadecanoyl-sn-glycerol 3-phosphate + CoA  (cytosol)
   Genes: WP_000988208.1 or (HMPREF1047_RS09620 and HMPREF1047_RS10305)
   MetaNetX MNXR80496

22. isoheptadecanoyl-UDP-glucosyltransferase (monoglucosyl)
   1,2-Diisoheptadecanoyl-sn-glycerol + UDPglucose ⇌ H+ + Monoglucosyl-1,2 diisoheptadecanoylglycerol + UDP  (cytosol)
   MetaNetX MNXR80528

23. isoheptadecanoyl-UDP-glucosyltransferase (diglucosyl)
   Monoglucosyl-1,2 diisoheptadecanoylglycerol + UDPglucose ⇌ Diglucosyl-1,2 diisoheptadecanoylglycerol + H+ + UDP  (cytosol)
   MetaNetX MNXR80519

24. isoheptadecanoyl-lipoteichoic acid synthesis (n=24), linked, unsubstituted, EC 2.7.8.12
   24 CDPglycerol + Diglucosyl-1,2 diisoheptadecanoylglycerol ⇌ 24 CMP + 24 H+ + Isoheptadecanoyllipoteichoic acid (n=24), linked, unsubstituted  (cytosol)
   MetaNetX MNXR28749

25. Isoheptadecanoyl-lipoteichoic acid synthesis n=24 linked glucose substituted
   Isoheptadecanoyllipoteichoic acid (n=24), linked, unsubstituted + 24 UDPglucose ⇌ 24 H+ + Isoheptadecanoyllipoteichoic acid (n=24), linked, glucose substituted + 24 UDP  (cytosol)
   MetaNetX MNXR80537

26. Isoheptadecanoyl-lipoteichoic acid synthesis n=24 unlinked D-alanine substituted
   24 D-alanine + 24 ATP + Isoheptadecanoyllipoteichoic acid (n=24), linked, unsubstituted → 24 AMP + 24 H2O + Isoheptadecanoyllipoteichoic acid (n=24), linked, D-alanine substituted + 24 Diphosphate  (cytosol)
   Genes: HMPREF1047_RS08890 or HMPREF1047_RS08605
   MetaNetX MNXR28776

27. isoheptadecanoyl-lipoteichoic acid synthesis (n=24), linked, N-acetylglucosamine substituted, EC 2.7.8.-
   Isoheptadecanoyllipoteichoic acid (n=24), linked, unsubstituted + 24 UDP-N-acetyl-alpha-D-glucosamine(2-) ⇌ 24 H+ + Isoheptadecanoyllipoteichoic acid (n=24), linked, N-acetyl-D-glucosamine + 24 UDP  (cytosol)
   MetaNetX MNXR67457

28. phosphoglucosamine mutase, EC 5.4.2.10
   D-Glucosamine 1-phosphate ⇌ D-Glucosamine 6-phosphate  (cytosol)
   Genes: 1095738.3.176_3.peg
   MetaNetX MNXR4183

29. Stearoyl-glycerol-3-phosphate O-acyltransferase
   Glycerol 3-phosphate + Stearoyl-CoA (n-C18:0CoA) → 1-octadecanoyl-sn-glycerol 3-phosphate + CoA  (cytosol)
   Genes: WP_000988208.1 or (HMPREF1047_RS10305 and HMPREF1047_RS09620)
   MetaNetX MNXR92341

30. Stearoyl-UDP-glucosyltransferase monoglucosyl
   1,2-Diacyl-sn-glycerol (dioctadecanoyl, n-C18:0) + UDPglucose → H+ + Monoglucosyl-1,2 distearoylglycerol + UDP  (cytosol)
   MetaNetX MNXR94335

31. Stearoyl-UDP-glucosyltransferase diglucosyl
   Monoglucosyl-1,2 distearoylglycerol + UDPglucose → Diglucosyl-1,2 distearoylglycerol + H+ + UDP  (cytosol)
   MetaNetX MNXR80518

32. stearoyl-lipoteichoic acid synthesis (n=24), linked, unsubstituted, EC 2.7.8.12
   24 CDPglycerol + Diglucosyl-1,2 distearoylglycerol ⇌ 24 CMP + 24 H+ + Stearoyllipoteichoic acid (n=24), linked, unsubstituted  (cytosol)
   MetaNetX MNXR28748

33. Stearoyl-lipoteichoic acsd synthesis n=24 linked glucose substituted
   Stearoyllipoteichoic acid (n=24), linked, unsubstituted + 24 UDPglucose ⇌ 24 H+ + Stearoyllipoteichoic acid (n=24), linked, glucose substituted + 24 UDP  (cytosol)
   MetaNetX MNXR80536

34. Stearoyl-lipoteichoic acid synthesis n=24 unlinked D-alanine substituted
   24 D-alanine + 24 ATP + Stearoyllipoteichoic acid (n=24), linked, unsubstituted → 24 AMP + 24 H2O + 24 Diphosphate + Stearoyllipoteichoic acid (n=24), linked, D-alanine substituted  (cytosol)
   Genes: HMPREF1047_RS08890 or HMPREF1047_RS08605
   MetaNetX MNXR28775

35. stearoyl-lipoteichoic acid synthesis (n=24), linked, N-acetylglucosamine substituted, EC 2.7.8.-
   Stearoyllipoteichoic acid (n=24), linked, unsubstituted + 24 UDP-N-acetyl-alpha-D-glucosamine(2-) ⇌ 24 H+ + Stearoyllipoteichoic acid (n=24), linked, N-acetyl-D-glucosamine + 24 UDP  (cytosol)
   MetaNetX MNXR67456

36. Tetradecanoyl-CoA(myristoyl)-glycerol-3-phosphate O-acyltransferase
   Glycerol 3-phosphate + Tetradecanoyl-CoA (n-C14:0CoA) ⇌ 1-tetradecanoyl-sn-glycerol 3-phosphate + CoA  (cytosol)
   Genes: WP_000988208.1 or (HMPREF1047_RS09620 and HMPREF1047_RS10305)
   MetaNetX MNXR28660

37. DTDP-4-Dehydrorhamnose 3, 5-Epimerase, EC 5.1.3.13
   dTDP-4-dehydro-6-deoxy-alpha-D-glucose(2-) → dTDP-4-dehydro-6-deoxy-L-mannose(2-)  (cytosol)
   Genes: WP_000131472.1 or HMPREF1047_RS04440
   MetaNetX MNXR74752

38. anteisoheptadecanoyl-lipoteichoic acid synthesis (n=24), linked, unsubstituted, EC 2.7.8.12
   24 CDPglycerol + Diglucosyl-1,2 dianteisoheptadecanoylglycerol ⇌ Anteisoheptadecanoyllipoteichoic acid (n=24), linked, unsubstituted + 24 CMP + 24 H+  (cytosol)
   MetaNetX MNXR28750

39. Anteisoheptadecanoyl-lipoteichoic acid synthesis n=24 linked glucose substituted
   Anteisoheptadecanoyllipoteichoic acid (n=24), linked, unsubstituted + 24 UDPglucose ⇌ Anteisoheptadecanoyllipoteichoic acid (n=24), linked, glucose substituted + 24 H+ + 24 UDP  (cytosol)
   MetaNetX MNXR80538

40. Anteisoheptadecanoyl-lipoteichoic acid synthesis n=24 unlinked D-alanine substituted
   Anteisoheptadecanoyllipoteichoic acid (n=24), linked, unsubstituted + 24 D-alanine + 24 ATP → Anteisoheptadecanoyllipoteichoic acid (n=24), linked, D-alanine substituted + 24 AMP + 24 H2O + 24 Diphosphate  (cytosol)
   Genes: HMPREF1047_RS08890 or HMPREF1047_RS08605
   MetaNetX MNXR28777

41. anteisoheptadecanoyl-lipoteichoic acid synthesis (n=24), linked, N-acetylglucosamine substituted, EC 2.7.8.-
   Anteisoheptadecanoyllipoteichoic acid (n=24), linked, unsubstituted + 24 UDP-N-acetyl-alpha-D-glucosamine(2-) ⇌ Anteisoheptadecanoyllipoteichoic acid (n=24), linked, N-acetyl-D-glucosamine + 24 H+ + 24 UDP  (cytosol)
   MetaNetX MNXR67458

42. Myristoyl-lipoteichoic acid synthesis n=24 unlinked D-alanine substituted
   24 D-alanine + 24 ATP + Myristoyllipoteichoic acid (n=24), linked, unsubstituted → 24 AMP + 24 H2O + Myristoyllipoteichoic acid (n=24), linked, D-alanine substituted + 24 Diphosphate  (cytosol)
   Genes: HMPREF1047_RS08605 or HMPREF1047_RS08890
   MetaNetX MNXR94336

43. Palmitoyl-lipoteichoic acid synthesis n=24 unlinked D-alanine substituted
   24 D-alanine + 24 ATP + Palmitoyllipoteichoic acid (n=24), linked, unsubstituted → 24 AMP + 24 H2O + Palmitoyllipoteichoic acid (n=24), linked, D-alanine substituted + 24 Diphosphate  (cytosol)
   Genes: HMPREF1047_RS08605 or HMPREF1047_RS08890
   MetaNetX MNXR28773

44. Anteisopentadecanoyl-lipoteichoic acid synthesis n=24 unlinked D-alanine substituted
   Anteisopentadecanoyllipoteichoic acid (n=24), linked, unsubstituted + 24 D-alanine + 24 ATP → Anteisopentadecanoyllipoteichoic acid (n=24), linked, D-alanine substituted + 24 AMP + 24 H2O + 24 Diphosphate  (cytosol)
   Genes: HMPREF1047_RS08605 or HMPREF1047_RS08890
   MetaNetX MNXR80543

45. Isotetradecanoyl-lipoteichoic acid synthesis n=24 unlinked D-alanine substituted
   24 D-alanine + 24 ATP + Isotetradecanoyllipoteichoic acid (n=24), linked, unsubstituted → 24 AMP + 24 H2O + Isotetradecanoyllipoteichoic acid (n=24), linked, D-alanine substituted + 24 Diphosphate  (cytosol)
   Genes: HMPREF1047_RS08890 or HMPREF1047_RS08605
   MetaNetX MNXR28778

46. Isopentadecanoyl-lipoteichoic acid synthesis n=24 unlinked D-alanine substituted
   24 D-alanine + 24 ATP + Isopentadecanoyllipoteichoic acid (n=24), linked, unsubstituted → 24 AMP + 24 H2O + Isopentadecanoyllipoteichoic acid (n=24), linked, D-alanine substituted + 24 Diphosphate  (cytosol)
   Genes: HMPREF1047_RS08605 or HMPREF1047_RS08890
   MetaNetX MNXR28779

47. Isohexadecanoyl-lipoteichoic acid synthesis n=24 unlinked D-alanine substituted
   24 D-alanine + 24 ATP + Isohexadecanoyllipoteichoic acid (n=24), linked, unsubstituted → 24 AMP + 24 H2O + Isohexadecanoyllipoteichoic acid (n=24), linked, D-alanine substituted + 24 Diphosphate  (cytosol)
   Genes: HMPREF1047_RS08890 or HMPREF1047_RS08605
   MetaNetX MNXR28781

48. UDP-N-acetylenolpyruvoylglucosamine reductase, EC 1.1.1.158
   H+ + NADPH + UDP-N-acetyl-3-O-(1-carboxyvinyl)-D-glucosamine → NADP+ + UDP-N-acetylmuramate  (cytosol)
   Genes: HMPREF1047_RS07870 or WP_000177108.1 or WP_000847084.1
   MetaNetX MNXR55988

49. UDP-N-acetylmuramoyl-L-alanine synthetase, EC 6.3.2.8
   L-alanine + ATP + UDP-N-acetylmuramate → ADP + H+ + phosphate + UDP-N-acetylmuramoyl-L-alanine  (cytosol)
   Genes: HMPREF1047_RS02970
   MetaNetX MNXR55986

50. UDP-N-acetylmuramoyl-L-alanyl-D-glutamate synthetase, EC 6.3.2.9
   ATP + D-Glutamate + UDP-N-acetylmuramoyl-L-alanine → ADP + H+ + phosphate + UDP-N-acetylmuramoyl-L-alanyl-D-glutamate  (cytosol)
   Genes: HMPREF1047_RS05430 or WP_000864670.1
   MetaNetX MNXR5205

51. UDP-N-acetylmuramoyl-L-alanyl-D-glutamate:L-lysine ligase
   ATP + L-lysine + UDP-N-acetylmuramoyl-L-alanyl-D-glutamate ⇌ ADP + H+ + phosphate + UDP-N-acetylmuramoyl-L-alanyl-alpha-D-glutamyl-L-lysine  (cytosol)
   Genes: WP_000642768.1 or HMPREF1047_RS09765

52. UDP-N-acetylmuramoyl-L-alanyl-D-glutamyl-meso-2,6-diaminopimelate synthetase, EC 6.3.2.13
   meso-2,6-Diaminoheptanedioate + ATP + UDP-N-acetylmuramoyl-L-alanyl-D-glutamate → ADP + H+ + phosphate + UDP-N-acetylmuramoyl-L-alanyl-D-gamma-glutamyl-meso-2,6-diaminopimelate  (cytosol)
   Genes: WP_000590276.1 or WP_000892219.1
   MetaNetX MNXR5186

53. UDP-N-acetylmuramoyl-L-alanyl-D-glutamyl-meso-2,6-diaminopimeloyl-D-alanyl-D-alanine synthetase, EC 6.3.2.15
   D-Alanyl-D-alanine + ATP + UDP-N-acetylmuramoyl-L-alanyl-D-gamma-glutamyl-meso-2,6-diaminopimelate → ADP + H+ + phosphate + UDP-N-acetylmuramoyl-L-alanyl-D-glutamyl-meso-2,6-diaminopimeloyl-D-alanyl-D-alanine  (cytosol)
   MetaNetX MNXR5251

54. Undecaprenyl diphosphate synthase, EC 2.5.1.31
   Farnesyl diphosphate + 8 Isopentenyl diphosphate → 8 Diphosphate + Undecaprenyl diphosphate  (cytosol)
   Genes: HMPREF1047_RS09255
   MetaNetX MNXR55990